One subsystem of Gut microbiome atlas model msp_1789, a genome-scale metabolic model of Alloprevotella tannerae (metagenomic species pangenome msp_1789): 8 reactions.
The model file names no subsystems; reactions are grouped by the subsystem or pathway that their identifiers have in BiGG, VMH, KEGG or MetaCyc, so a group may be only a fragment of its pathway.

reaction | equation | compartment | EC | gene rule | PMID
Oxalosuccinate:NADP+ oxidoreductase (decarboxylating) | H+ + Oxalosuccinate => CO2 + 2-Oxoglutarate | cytosol | 1.1.1.42 | - | -
2-oxoglutarate:ferredoxin oxidoreductase (decarboxylating) | CoA + 2-Oxoglutarate + 2 Oxidizedferredoxin => CO2 + 2 H+ + Succinyl-CoA + 2 Reducedferredoxin | cytosol | 1.2.7.3 | - | -
(S)-malate:NAD+ oxidoreductase | NAD + L-Malate <=> NADH + Oxaloacetate + H+ | cytosol | 1.1.1.37 | - | -
Pyruvate:carbon-dioxide ligase (ADP-forming) | ATP + Pyruvate + H2CO3 <=> ADP + Phosphate + Oxaloacetate + H+ | cytosol | 6.4.1.1 | - | -
citrate hydro-lyase | Citrate <=> H2O + cis-Aconitate | cytosol | 4.2.1.3, 4.2.1.4 | - | -
isocitrate hydro-lyase | Isocitrate <=> H2O + cis-Aconitate | cytosol | 4.2.1.3 | - | -
Isocitrate:NADP+ oxidoreductase (decarboxylating) | NADPH + H+ + Oxalosuccinate => NADP + Isocitrate | cytosol | 1.1.1.42 | - | -
Succinate:ubiquinone oxidoreductase | Succinate + Q <=> Fumarate + QH2 | cytosol | 1.3.5.1 | - | -

Subsystem: Citrate cycle (TCA cycle)